Organism: Homo sapiens
Category: Metabolic

## Description
A triglyceride (TG, triacylglycerol, TAG, or triacylglyceride) is an ester derived from glycerol and three fatty acids. Triglycerides are the main constituents of body fat in humans and other animals, as well as vegetable fat. They are also present in the blood to enable the bidirectional transference of adipose fat and blood glucose from the liver, and are a major component of human skin oils. (Wikipedia) De novo biosynthesis of triglycerides is also known as the phosphatidic acid pathway, and it is mainly associated with the liver and adipose tissue. All membrane-localized enzymes are coloured dark green in the image. First, dihydroxyacetone phosphate (or glycerone phosphate) from glycolysis is used by the cytosolic enzyme glycerol-3-phosphate dehydrogenase [NAD(+)] to synthesize sn-glycerol 3-phosphate. Second, the mitochondrial outer membrane enzyme glycerol-3-phosphate acyltransferase esterifies an acyl-group to the sn-1 position of sn-glycerol 3-phosphate to form 1-acyl-sn-glycerol 3-phosphate (lysophosphatidic acid or LPA). The next three steps are localized to the endoplasmic reticulum membrane. The enzyme 1-acyl-sn-glycerol-3-phosphate acyltransferase converts LPA into phosphatidic acid (1,2-diacyl-sn-glycerol 3-phosphate) by esterifying an acyl-group to the sn-2 position of the glycerol backbone. Next, magnesium-dependent phosphatidate phosphatase catalyzes the conversion of phosphatidic acid into diacylglycerol. Last, the enzyme diacylglycerol O-acyltransferase synthesizes triacylglycerol from diacylglycerol and a fatty acyl-CoA.

## Reactions and transport
1. NADH + Dihydroxyacetone phosphate + Hydrogen Ion => NAD + Glycerol 3-phosphate; enzyme: Glycerol-3-phosphate dehydrogenase [NAD(+)], cytoplasmic (GPD1)
2. Glycerol 3-phosphate + Erucoyl-CoA => Coenzyme A + LPA(22:1(13Z)/0:0); enzyme: Glycerol-3-phosphate acyltransferase 1, mitochondrial (GPAM)
3. LPA(22:1(13Z)/0:0) + Docosanoyl-CoA => Coenzyme A + PA(22:1(13Z)/22:0); enzyme: 1-acyl-sn-glycerol-3-phosphate acyltransferase alpha (AGPAT1)
4. Water + PA(22:1(13Z)/22:0) => DG(22:1(13Z)/22:0/0:0) + Phosphate; enzyme: Phosphatidate phosphatase LPIN1 (LPIN1)
5. DG(22:1(13Z)/22:0/0:0) + Adrenoyl-CoA => Coenzyme A + TG(22:1(13Z)/22:0/22:4(7Z,10Z,13Z,16Z)); enzyme: Diacylglycerol O-acyltransferase 1 (DGAT1)

## Linked pathways
Glycolysis via Dihydroxyacetone phosphate

## Proteins
Glycerol-3-phosphate acyltransferase 1, mitochondrial (GPAM, Q9HCL2); Glycerol-3-phosphate dehydrogenase [NAD(+)], cytoplasmic (GPD1, P21695); 1-acyl-sn-glycerol-3-phosphate acyltransferase alpha (AGPAT1, Q99943); Diacylglycerol O-acyltransferase 1 (DGAT1, O75907); Phosphatidate phosphatase LPIN1 (LPIN1, Q14693)

## Metabolites
Adrenoyl-CoA; Coenzyme A; DG(22:1(13Z)/22:0/0:0); Dihydroxyacetone phosphate; Docosanoyl-CoA; Erucoyl-CoA; Glycerol 3-phosphate; Hydrogen Ion; LPA(22:1(13Z)/0:0); NAD; NADH; PA(22:1(13Z)/22:0); Phosphate; TG(22:1(13Z)/22:0/22:4(7Z,10Z,13Z,16Z)); Water

## References
PMID 18238778, PMID 21873652, PMID 16214399, PMID 8944226, PMID 24549054, PMID 7772607, PMID 14702039, PMID 17974005

Pathway: De Novo Triacylglycerol Biosynthesis TG(22:1(13Z)/22:0/22:4(7Z,10Z,13Z,16Z)) (SMP0023475, PW024350)